Sphingomonas_melonis_Fr1_SEED_model (roschlec/phdproject), a genome-scale metabolic model of Sphingomonas melonis FR1: subsystems with one or two reactions
The model file names no subsystems; reactions are grouped by the subsystem or pathway that their identifiers have in BiGG, VMH, KEGG or MetaCyc, so a group may be only a fragment of its pathway.

Flavone and flavonol biosynthesis
- UDP-apiose + Cosmetin ⇌ UDP + Apiin in the cytosol_0. UDP apiose apigenin 7 O beta D glucoside 2 O beta D apiofuranosyltransferase (EC 2.4.2.25), encoded by fig|6666666.260993.peg.856.
- S-Adenosyl-L-methionine + Apigenin ⇌ S-Adenosyl-homocysteine + H+ + Acacetin in the cytosol_0. S Adenosyl L methionine 5 7 4 trihydroxyflavone 4 O methyltransferase (EC 2.1.1.75), encoded by fig|6666666.260993.peg.3456.

Caprolactam degradation
- H+ + 6-Oxohexanoate ⇌ H2O + Cyclohexan-1,2-dione in the cytosol_0. cyclohexane 1 2 dione acylhydrolase decyclizing (EC 3.7.1.11), encoded by fig|6666666.260993.peg.2483.
- H2O + O2 + Cyclohexanamine ⇌ NH3 + H2O2 + Cyclohexanone in the cytosol_0. Cyclohexylamine:oxygen oxidoreductase (deaminating) (EC 1.4.3.12), encoded by fig|6666666.260993.peg.2293.

superpathway of purines degradation in plants
- H2O + H+ + Guanosine ⇌ NH3 + Xanthosine in the cytosol_0. Guanosine aminohydrolase (EC 3.5.4.15), encoded by fig|6666666.260993.peg.30.

homospermidine biosynthesis
- Putrescine + Spermidine ⇌ 1,3-Propanediamine + Homospermidine in the cytosol_0. Spermidine putrescine 4 aminobutyltransferase propane 1 3 diamine forming (EC 2.5.1.44, 2.5.1.45), encoded by fig|6666666.260993.peg.1868.

glycerol-3-phosphate to cytochrome bo oxidase electron transfer
- Glycerol-3-phosphate + Ubiquinone-8 → Glycerone-phosphate + Ubiquinol-8 in the cytosol_0. sn glycerol 3 phosphate ubiquinone 8 oxidoreductase (EC 1.1.5.3, 1.1.99.5), encoded by fig|6666666.260993.peg.186.
- Glycerol-3-phosphate + 2-Demethylmenaquinone 8 → Glycerone-phosphate + 2-Demethylmenaquinol 8 in the cytosol_0. anaerobic glycerol 3 phosphate dehydrogenase (EC 1.1.5.3, 1.1.99.5), encoded by fig|6666666.260993.peg.186.

superpathway of (Kdo)2-lipid A biosynthesis
- D-Arabinose5-phosphate ⇌ D-Ribulose5-phosphate in the cytosol_0. D arabinose 5 phosphate aldose ketose isomerase (EC 5.3.1.13), encoded by fig|6666666.260993.peg.439.

(aminomethyl)phosphonate degradation
- H2O + PPi → 2 Phosphate + H+ in the cytosol_0. diphosphate phosphohydrolase (EC 3.6.1.1), encoded by fig|6666666.260993.peg.2098.

Styrene degradation
- NADH + O2 + H+ + Styrene ⇌ NAD + Styrene cis-glycol in the cytosol_0. rxn03717 (EC 1.14.12.-), encoded by fig|6666666.260993.peg.369.

Tropane, piperidine and pyridine alkaloid biosynthesis
- 2 Putrescine ⇌ NH3 + Homospermidine in the cytosol_0. Putrescine:putrescine 4-aminobutyltransferase (ammonia-forming) (EC 2.5.1.44), encoded by fig|6666666.260993.peg.1868.

Phosphonate and phosphinate metabolism
- CTP + Ciliatine ⇌ PPi + H+ + CMPciliatine in the cytosol_0. CTP:ethanolamine-phosphate cytidylyltransferase (EC 2.7.7.14), encoded by fig|6666666.260993.peg.2298.
- H2O2 + Ciliatine ⇌ Phosphate + H+ + Aminoethanol in the cytosol_0. rxn02962 (EC 4.99.1.-), encoded by fig|6666666.260993.peg.871 or fig|6666666.260993.peg.3315.

anaerobic aromatic compound degradation (Thauera aromatica)
- H2O + 6-Oxo-2-hydroxycyclohexane-1-carboxyl-CoA ⇌ H+ + 3-Hydroxypimelyl-CoA in the cytosol_0. rxn03872 (EC 3.1.2.-, 3.7.1.21), encoded by fig|6666666.260993.peg.3302 or fig|6666666.260993.peg.804.

iron reduction and absorption
- NAD + H+ + 2 Fe2+ ⇌ NADH + 2 fe3 in the cytosol_0. Fe2 NAD oxidoreductase (EC 1.16.1.7), encoded by fig|6666666.260993.peg.2221 or fig|6666666.260993.peg.1380 or fig|6666666.260993.peg.3765.

Ascorbate and aldarate metabolism
- D-Mucic acid → H2O + 5-Dehydro-4-deoxy-D-glucarate in the cytosol_0. galactarate hydro lyase 5 dehydro 4 deoxy D glucarate forming (EC 4.2.1.42), encoded by fig|6666666.260993.peg.1148 or fig|6666666.260993.peg.1112 or fig|6666666.260993.peg.1110 or fig|6666666.260993.peg.1109 or fig|6666666.260993.peg.2189.
- 2-Dehydro-3-deoxy-L-pentonate → H2O + 2,5-Dioxopentanoate in the cytosol_0. 2-Dehydro-3-deoxy-L-arabinonate hydro-lyase (EC 4.2.1.141, 4.2.1.43), encoded by fig|6666666.260993.peg.1132.

Fluorobenzoate degradation
- NADH + O2 + H+ + Fluorobenzene ⇌ NAD + 4-Fluorocyclohexadiene-cis,cis-1,2-diol in the cytosol_0. rxn07892 (EC 1.14.12.-), encoded by fig|6666666.260993.peg.369.
- NADH + O2 + H+ + Fluorobenzene ⇌ NAD + 1-Fluorocyclohexadiene-cis,cis-1,2-diol in the cytosol_0. rxn07893 (EC 1.14.12.-), encoded by fig|6666666.260993.peg.369.

2-deoxy-D-glucose 6-phosphate degradation
- NAD + 2-Deoxy-D-gluconate ⇌ NADH + H+ + 3-Dehydro-2-deoxy-D-gluconate in the cytosol_0. 2-deoxy-D-gluconate 3-dehydrogenase (EC 1.1.1.125), encoded by fig|6666666.260993.peg.1784 or fig|6666666.260993.peg.1680 or fig|6666666.260993.peg.400 or fig|6666666.260993.peg.3079.

pyruvate fermentation to opines
- H2O + NAD + beta-Alanopine ⇌ NADH + Pyruvate + H+ + beta-Alanine in the cytosol_0. N D 1 carboxyethyl beta alanine NAD oxidoreductase beta alanine forming (EC 1.5.1.26), encoded by fig|6666666.260993.peg.326.

Carbon fixation pathways in prokaryotes
- (3S)-Citryl-CoA ⇌ Acetyl-CoA + Oxaloacetate + H+ in the cytosol_0. 3S citryl CoA oxaloacetate lyase acetyl CoA forming (EC 4.1.3.34), encoded by fig|6666666.260993.peg.3352.
- Fumarate + FADH2 → FAD + Succinate + H+ in the cytosol_0. Succinate:(acceptor) oxidoreductase (EC 1.3.99.1), encoded by fig|6666666.260993.peg.2493 or fig|6666666.260993.peg.2492 or (unknown gene and fig|6666666.260993.peg.2491 and fig|6666666.260993.peg.22).

poly(ribitol phosphate) wall teichoic acid biosynthesis I (B. subtilis)
- UDP-N-acetyl-D-mannosamine + Undecaprenyl diphospho N-acetyl-glucosamine ⇌ UDP + N-Acetyl-beta-D-mannosaminyl-1,4-N-acetyl-D- glucosaminyldiphosphoundecaprenol in the cytosol_0. UDP N acetyl D mannosamine N acetyl beta D glucosaminyldiphosphoundecaprenol beta 1 4 N acetylmannosaminyltransferase (EC 2.4.1.187), encoded by fig|6666666.260993.peg.2269.

fructan biosynthesis
- 2 Sucrose ⇌ D-Glucose + 1F-beta-D-Fructosylsucrose in the cytosol_0. sucrose sucrose 1 beta D fructosyltransferase (EC 2.4.1.99), encoded by fig|6666666.260993.peg.2424.

catechol degradation to beta-ketoadipate
- Muconolactone ⇌ H+ + cis,cis-Muconate in the cytosol_0. 2,5-Dihydro-5-oxofuran-2-acetate lyase (decyclizing) (EC 5.5.1.1), encoded by fig|6666666.260993.peg.1190.

superpathway of phospholipid biosynthesis I (bacteria)
- Glycerol-3-phosphate + strcoa → CoA + 1-octadecanoyl-sn-glycerol 3-phosphate in the cytosol_0. acyl CoA sn glycerol 3 phosphate 1 O acyltransferase (EC 2.3.1.15), encoded by fig|6666666.260993.peg.3357 and fig|6666666.260993.peg.3052.

Clavulanic acid biosynthesis
- L-Arginine + Glyceraldehyde3-phosphate ⇌ Phosphate + H+ + L-N2-(2-Carboxyethyl)arginine in the cytosol_0. rxn03762 (EC 2.5.1.66), encoded by fig|6666666.260993.peg.148.

Toluene degradation
- NADH + O2 + H+ + Tosylate ⇌ NAD + Sulfite + 4-Methylcatechol in the cytosol_0. toluene 4 sulfonate NADH oxygen oxidoreductase 3 4 hydroxylating sulfite forming (EC 1.14.12.-), encoded by fig|6666666.260993.peg.369.
- NAD + (Hydroxymethylphenyl)succinyl-CoA ⇌ NADH + H+ + Benzoylsuccinyl-CoA in the cytosol_0. (3S)-3-Hydroxyacyl-CoA:NAD+ oxidoreductase (EC 1.1.1.35), encoded by fig|6666666.260993.peg.35 or fig|6666666.260993.peg.2852 or fig|6666666.260993.peg.2143 or fig|6666666.260993.peg.3584.

acetyl-CoA fermentation to butanoate II
- NADP + 3-Hydroxybutanoyl-CoA ⇌ NADPH + 2 H+ + Acetoacetyl-CoA in the cytosol_0. (S)-3-Hydroxybutanoyl-CoA:NADP+ oxidoreductase (EC 1.1.1.157, 1.1.1.36), encoded by fig|6666666.260993.peg.2143.

Indole alkaloid biosynthesis
- S-Adenosyl-L-methionine + 16-Methoxy-2,3-dihydro-3-hydroxytabersonine ⇌ S-Adenosyl-homocysteine + H+ + Deacetoxyvindoline in the cytosol_0. S Adenosyl L methionine 16 methoxy 2 3 dihydro 3 hydroxytabersonine N methyltransferase (EC 2.1.1.99), encoded by fig|6666666.260993.peg.3290.

D-Arginine and D-ornithine metabolism
- Ornithine ⇌ D-Ornithine in the cytosol_0. ornithine racemase (EC 5.1.1.10, 5.1.1.12, 5.1.1.9), encoded by fig|6666666.260993.peg.3584.
- L-Arginine ⇌ D-Arginine in the cytosol_0. arginine racemase (EC 5.1.1.9), encoded by fig|6666666.260993.peg.3584.

superoxide radicals degradation
- 2 H+ + 2 O2- → O2 + H2O2 in the cytosol_0. Superoxide:superoxide oxidoreductase (EC 1.15.1.1), encoded by fig|6666666.260993.peg.387 or fig|6666666.260993.peg.3442.

superpathway of chorismate metabolism
- H2O + GTP → Formate + H+ + 7,8-Dihydroneopterin 3'-triphosphate in the cytosol_0. GTP 7,8-8,9-dihydrolase (EC 3.5.4.16), encoded by fig|6666666.260993.peg.3224.
- 1-4-Dihydroxy-2-naphthoate + Farnesylfarnesylgeraniol → CO2 + 2-Demethylmenaquinol 8 + PPi in the cytosol_0. 1,4-dihydroxy-2-naphthoate octaprenyltransferase (EC 2.5.1.74), encoded by unknown gene.

Phenylpropanoid biosynthesis
- H2O + beta-D-Glucosyl-2-coumarinate ⇌ D-Glucose + 2-Coumarinate in the cytosol_0. beta-D-Glucosyl-2-coumarinate glucohydrolase (EC 3.2.1.21), encoded by fig|6666666.260993.peg.1714 or fig|6666666.260993.peg.431.

Chloroalkane and chloroalkene degradation
- NAD + trans-3-Chloro-2-propene-1-ol ⇌ NADH + H+ + 3-Chloroallyl aldehyde in the cytosol_0. trans-3-Chloro-2-propene-1-ol:NAD+ oxidoreductase (EC 1.1.1.1), encoded by fig|6666666.260993.peg.1507 or fig|6666666.260993.peg.2732 or fig|6666666.260993.peg.2855 or fig|6666666.260993.peg.76.
- NAD + cis-3-Chloro-2-propene-1-ol ⇌ NADH + H+ + cis-3-Chloroallyl aldehyde in the cytosol_0. cis-3-Chloro-2-propene-1-ol:NAD+ oxidoreductase (EC 1.1.1.1), encoded by fig|6666666.260993.peg.76 or fig|6666666.260993.peg.2732 or fig|6666666.260993.peg.2855 or fig|6666666.260993.peg.1507.

Nitrogen metabolism
- H+ + H2CO3 ⇌ H2O + CO2 in the cytosol_0. carbonate hydro lyase carbon dioxide forming (EC 4.2.1.1), encoded by fig|6666666.260993.peg.1265 or fig|6666666.260993.peg.1979.

Butanoate metabolism
- ACTN ⇌ (S)-Acetoin in the cytosol_0. Acetoin racemase (EC 5.1.2.4), encoded by fig|6666666.260993.peg.935.
- ATP + CoA + Acetoacetate → PPi + AMP + H+ + Acetoacetyl-CoA in the cytosol_0. Acetoacetate:CoA ligase (AMP-forming) (EC 6.2.1.16), encoded by fig|6666666.260993.peg.2372 or ((fig|6666666.260993.peg.3582 or fig|6666666.260993.peg.2683 or fig|6666666.260993.peg.2372 or fig|6666666.260993.peg.2854 or fig|6666666.260993.peg.32 or fig|6666666.260993.peg.145 or fig|6666666.260993.peg.488) and unknown gene).

rubber biosynthesis
- Isopentenyldiphosphate + Farnesyldiphosphate → PPi + H+ + trans,trans,cis-Geranylgeranyl diphosphate in the cytosol_0. Farnesyl diphosphate Isopentenyl diphosphate farnesyl cistransferase (EC 2.5.1.-), encoded by fig|6666666.260993.peg.916.

sophoraflavanone G biosynthesis
- DMAPP + Leachianone G ⇌ PPi + H+ + Sophoraflavanone G in the cytosol_0. dimethylallyl-diphosphate:leachianone-G 2''-dimethylallyltransferase (EC 2.5.1.71), encoded by fig|6666666.260993.peg.3617.

formaldehyde oxidation II (glutathione-dependent)
- NADP + S-(Hydroxymethyl)glutathione ⇌ NADPH + H+ + S-Formylglutathione in the cytosol_0. S-(hydroxymethyl)glutathione:NADP+ oxidoreductase (EC 1.1.1.284), encoded by fig|6666666.260993.peg.802 or fig|6666666.260993.peg.3305.

heterolactic fermentation
- NAD + 6-Phospho-D-gluconate ⇌ NADH + CO2 + D-Ribulose5-phosphate in the cytosol_0. rxn11040 (EC 1.1.1.343, 1.1.1.44), encoded by fig|6666666.260993.peg.843.

superpathway of phospholipid biosynthesis II (plants)
- CTP + N-Methylethanolamine phosphate ⇌ PPi + CDP-N-methylethanolamine in the cytosol_0. CTP:N-methylethanolamine-phosphate cytidylyltransferase (EC 2.7.7.57), encoded by fig|6666666.260993.peg.1270.

ATP biosynthesis
- ADP [cytosol_0] + Phosphate [cytosol_0] + 4 H+ [extracellular_0] ⇌ H2O [cytosol_0] + ATP [cytosol_0] + 3 H+ [cytosol_0]. F1 ATPase (EC 3.6.3.14, 7.1.2.2), encoded by unknown gene and fig|6666666.260993.peg.1370 and fig|6666666.260993.peg.1372 and unknown gene and fig|6666666.260993.peg.1367 and unknown gene and fig|6666666.260993.peg.1369 and fig|6666666.260993.peg.3422 and fig|6666666.260993.peg.1368.

adenosylcobalamin biosynthesis II (aerobic)
- S-Adenosyl-L-methionine + UroporphyrinogenIII ⇌ S-Adenosyl-homocysteine + H+ + Precorrin 1 in the cytosol_0. S-adenosyl-L-methionine:uroporphyrinogen-III C-methyltransferase (EC 2.1.1.107), encoded by fig|6666666.260993.peg.3315 or fig|6666666.260993.peg.871.
- S-Adenosyl-L-methionine + Precorrin 1 ⇌ S-Adenosyl-homocysteine + Precorrin 2 in the cytosol_0. S-adenosyl-L-methionine:precorrin-1 C-methyltransferase (EC 2.1.1.107), encoded by fig|6666666.260993.peg.3315 or fig|6666666.260993.peg.871.

D-Alanine metabolism
- L-Alanine ⇌ D-Alanine in the cytosol_0. alanine racemase (EC 5.1.1.1), encoded by fig|6666666.260993.peg.1876 or fig|6666666.260993.peg.2350.
- ATP + 2 D-Alanine → Ala-Ala + ADP + Phosphate + H+ in the cytosol_0. D-AlanineD-Alanine ligase (ADP-forming) (EC 6.3.2.4), encoded by unknown gene.

Ethylbenzene degradation
- NADH + O2 + H+ + Ethylenzene ⇌ NAD + cis-1,2-Dihydro-3-ethylcatechol in the cytosol_0. rxn03740 (EC 1.14.12.-), encoded by fig|6666666.260993.peg.369.

Penicillin and cephalosporin biosynthesis
- H2O + Penam ⇌ H+ + Penicilloic acid in the cytosol_0. Penicillin hydrolase (EC 3.5.2.6), encoded by fig|6666666.260993.peg.2294 or fig|6666666.260993.peg.3255.

superpathway of methylglyoxal degradation
- D-Lactate + Ubiquinone-8 → Pyruvate + Ubiquinol-8 in the cytosol_0. D-lactate dehydrogenase (EC 1.1.-.-, 1.1.2.4, 1.1.5.-), encoded by fig|6666666.260993.peg.3167.

aerobic respiration I (cytochrome c)
- NADH + H+ + Ubiquinone-8 → NAD + Ubiquinol-8 in the cytosol_0. dihydronicotinamide adenine dinucleotide coenzyme Q reductase (EC 1.6.5.2, 1.6.5.3, 1.6.5.9), encoded by fig|6666666.260993.peg.3613 or fig|6666666.260993.peg.805.
- Succinate + Ubiquinone-8 ⇌ Fumarate + Ubiquinol-8 in the cytosol_0. fumarate reductase complex ie FRD involved in anaerobic respiration repressed in aerobic respiration (EC 1.3.5.1, 1.3.99.1), encoded by fig|6666666.260993.peg.2491 or (unknown gene and fig|6666666.260993.peg.2493 and unknown genes and fig|6666666.260993.peg.2492) or (fig|6666666.260993.peg.22 and fig|6666666.260993.peg.2491).

lactose degradation II
- H2O + 3-Ketolactose ⇌ beta-D-Glucose + 3-Keto-beta-D-galactose in the cytosol_0. 3-Ketolactose galactohydrolase (EC 3.2.1.23), encoded by fig|6666666.260993.peg.535 or fig|6666666.260993.peg.2915.

Carotenoid biosynthesis
- Violaxanthin ⇌ Neoxanthin in the cytosol_0. violaxanthin-neoxanthin isomerase (epoxide-opening) (EC 5.3.99.9), encoded by fig|6666666.260993.peg.165.
- 9'-cis-Neoxanthin ⇌ 9-cis-Violaxanthin in the cytosol_0. violaxanthin neoxanthin isomerase epoxide opening (EC 5.3.99.9), encoded by fig|6666666.260993.peg.165.

Sulfur metabolism
- 3-phosphoadenylylsulfate + trdrd → Adenosine 3-5-bisphosphate + H+ + Sulfite + trdox in the cytosol_0. adenosine 3 5 bisphosphate sulfite oxidized thioredoxin oxidoreductase 3 phosphoadenosine 5 phosphosulfate forming (EC 1.8.4.8), encoded by fig|6666666.260993.peg.3312 and fig|6666666.260993.peg.3312.

Metabolism of xenobiotics by cytochrome P450
- NADH + H+ + Chloral hydrate ⇌ H2O + NAD + Trichloroethanol in the cytosol_0. Trichloroethanol:NAD+ oxidoreductase (EC 1.1.1.1), encoded by fig|6666666.260993.peg.1507 or fig|6666666.260993.peg.76 or fig|6666666.260993.peg.2855 or fig|6666666.260993.peg.2732.

pyruvate fermentation to hexanol (engineered)
- NADH + H+ + (2E)-Hexenoyl-CoA → NAD + Hexanoyl-CoA in the cytosol_0. trans 2 hexenoyl CoA reductase NAD (EC 1.3.1.44), encoded by fig|6666666.260993.peg.2267.

Retinol metabolism
- NAD + Retinol ⇌ NADH + H+ + Retinal in the cytosol_0. Retinol:NAD+ oxidoreductase (EC 1.1.1.1, 1.1.1.105), encoded by fig|6666666.260993.peg.1507 or fig|6666666.260993.peg.76 or fig|6666666.260993.peg.2732 or fig|6666666.260993.peg.2855.

Zeatin biosynthesis
- ATP + DMAPP ⇌ PPi + H+ + Isopentenyl-ATP in the cytosol_0. 2-Isopentenyl-diphosphate:ATP delta2-isopentenyltransferase (EC 2.5.1.-, 2.5.1.112), encoded by fig|6666666.260993.peg.583.
- ADP + DMAPP ⇌ PPi + H+ + Isopentenyl-ADP in the cytosol_0. 2-Isopentenyl-diphosphate:ADP delta2-isopentenyltransferase (EC 2.5.1.-, 2.5.1.112), encoded by fig|6666666.260993.peg.583.

long-chain fatty acid activation
- ATP + CoA + ocdca → PPi + AMP + H+ + strcoa in the cytosol_0. acyl coenzyme A ligase (EC 6.2.1.3), encoded by fig|6666666.260993.peg.3582 or fig|6666666.260993.peg.2683 or fig|6666666.260993.peg.2372 or fig|6666666.260993.peg.2854 or fig|6666666.260993.peg.32 or fig|6666666.260993.peg.145 or fig|6666666.260993.peg.488.
- ATP + CoA + Myristic acid → PPi + AMP + H+ + Myristoyl-CoA in the cytosol_0. acyl coenzyme A ligase (EC 6.2.1.3), encoded by fig|6666666.260993.peg.3582 or fig|6666666.260993.peg.2683 or fig|6666666.260993.peg.2372 or fig|6666666.260993.peg.2854 or fig|6666666.260993.peg.32 or fig|6666666.260993.peg.145 or fig|6666666.260993.peg.488.

L-lysine biosynthesis V
- NADPH + H+ + N2-Acetyl-L-aminoadipyl-delta-phosphate → NADP + Phosphate + N2-Acetyl-L-aminoadipate semialdehyde in the cytosol_0. rxn04658 (EC 1.2.1.-), encoded by fig|6666666.260993.peg.136.

Sesquiterpenoid and triterpenoid biosynthesis
- Farnesyldiphosphate ⇌ PPi + H+ + alpha-Farnesene in the cytosol_0. 2E 6E farnesyl diphosphate lyase 3E 6E alpha farnesene forming (EC 4.2.3.46), encoded by fig|6666666.260993.peg.1650.

Atrazine degradation
- H2O + Biuret ⇌ NH3 + Allophanate in the cytosol_0. biuret amidohydrolase (EC 3.5.1.84), encoded by fig|6666666.260993.peg.3127.

superpathway of cytosolic glycolysis (plants), pyruvate dehydrogenase and TCA cycle
- NAD + CoA + 2-Oxoglutarate ⇌ NADH + CO2 + Succinyl-CoA in the cytosol_0. 2 Oxoglutarate dehydrogenase complex (EC 1.2.1.M9, 1.2.4.2, 1.8.1.4), encoded by fig|6666666.260993.peg.1332 or fig|6666666.260993.peg.1330 or fig|6666666.260993.peg.1331.

trehalose biosynthesis I
- UDP-glucose + D-glucose-6-phosphate ⇌ UDP + Trehalose 6-phosphate in the cytosol_0. UDPglucose:D-glucose-6-phosphate 1-alpha-D-glucosyltransferase (EC 2.4.1.15), encoded by fig|6666666.260993.peg.3196.

arsenic detoxification (mammals)
- Arsenite [cytosol_0] ⇌ Arsenite [extracellular_0]. arsenite transporter via uniport, encoded by fig|6666666.260993.peg.2308.

Aminobenzoate degradation
- H2O + 4-Nitrophenyl phosphate → Phosphate + PNP in the cytosol_0. 4-Nitrophenyl phosphate phosphohydrolase (EC 3.1.3.1, 3.1.3.2, 3.1.3.41), encoded by fig|6666666.260993.peg.505.
- H+ + 4-Hydroxybenzoate ⇌ CO2 + Phenol in the cytosol_0. 4 hydroxybenzoate carboxy lyase phenol forming (EC 4.1.1.61), encoded by fig|6666666.260993.peg.3121.

superpathway of histidine, purine, and pyrimidine biosynthesis
- S-Dihydroorotate + Ubiquinone-8 → Orotate + Ubiquinol-8 in the cytosol_0. S dihydroorotate quinone oxidoreductase (EC 1.3.3.1, 1.3.5.2), encoded by fig|6666666.260993.peg.490.

Glycosphingolipid biosynthesis - ganglio series
- H2O + GM1 ⇌ Galactose + GM2 in the cytosol_0. D Galactosyl N acetyl D galactosaminyl N acetylneuraminyl D galactosyl D glucosylceramide galactohydrolase (EC 3.2.1.23), encoded by fig|6666666.260993.peg.2915 or fig|6666666.260993.peg.535.

L-cysteine degradation III
- HCN + Mercaptopyruvate ⇌ Pyruvate + H+ + Thiocyanate in the cytosol_0. 3-mercaptopyruvate:cyanide sulfurtransferase (EC 2.8.1.2), encoded by fig|6666666.260993.peg.2045.

pentose phosphate pathway (oxidative branch) I
- NADP + D-glucose-6-phosphate ⇌ NADPH + H+ + 6-phospho-D-glucono-1-5-lactone in the cytosol_0. D glucose 6 phosphate NADP 1 oxidoreductase (EC 1.1.1.363, 1.1.1.49), encoded by fig|6666666.260993.peg.3174.

2'-deoxymugineic acid phytosiderophore biosynthesis
- 3 S-Adenosyl-L-methionine ⇌ 4 H+ + 3 5-Methylthioadenosine + Nicotianamine in the cytosol_0. S adenosyl L methionine S adenosyl L methionine 3 amino 3 carboxypropyltransferase (EC 2.5.1.43), encoded by fig|6666666.260993.peg.204 or fig|6666666.260993.peg.2029.

Lipid A-core biosynthesis (E. coli K-12)
- ADP-L-glycero-D-manno-heptose + kdo2-lipid a + 3 H+ → ADP + heptosyl-kdo2-lipidA in the cytosol_0. heptosyltransferase I (LPS core synthesis) (EC 2.4.-.-), encoded by unknown gene.
- ADP-L-glycero-D-manno-heptose + heptosyl-kdo2-lipidA → ADP + heptosyl-heptosyl-kdo2-lipidA in the cytosol_0. heptosyltransferase II (LPS core synthesis) (EC 2.-.-.-), encoded by unknown gene.